Streptomycin biosynthesis - Faecalibacterium duncaniae JCM 31915
KEGG pathway fdu00521
Organism: Faecalibacterium duncaniae JCM 31915 (Prokaryotes > Bacteria > Clostridia > Faecalibacterium)
Genes are placed on KEGG's reference pathway by orthology. The organism may not use every step.
Class: Metabolism > Biosynthesis of other secondary metabolites

dTDP-L-Rha biosynthesis, Glc-1P => dTDP-L-Rha (module M00793, complete in this genome)
1) D-Glucose 1-phosphate => dTDP-glucose. dTTP + D-Glucose 1-phosphate <=> Diphosphate + dTDP-glucose (R02328, EC 2.7.7.24). Catalysed by glucose-1-phosphate thymidylyltransferase: rfbA (GXM22_02995).
2) dTDP-glucose => dTDP-4-oxo-6-deoxy-D-glucose. dTDP-glucose <=> dTDP-4-oxo-6-deoxy-D-glucose + H2O (R06513, EC 4.2.1.46). Catalysed by dTDP-glucose 4,6-dehydratase: rfbB (GXM22_03005).
3) dTDP-4-oxo-6-deoxy-D-glucose <=> dTDP-4-dehydro-beta-L-rhamnose (R06514, EC 5.1.3.13). Catalysed by dTDP-4-dehydrorhamnose 3,5-epimerase: rfbC (GXM22_13080).
4) dTDP-4-dehydro-beta-L-rhamnose => dTDP-L-rhamnose. dTDP-L-rhamnose + NADP+ <=> dTDP-4-dehydro-beta-L-rhamnose + NADPH + H+ (R02777, EC 1.1.1.133). Catalysed by dTDP-4-dehydrorhamnose reductase: GXM22_08025, rfbD (GXM22_03000).

Further reactions
D-Glucose 1-phosphate <=> D-Glucose 6-phosphate (R08639, EC 5.4.2.2). Catalysed by phosphoglucomutase: GXM22_04955.
D-Glucose => D-Glucose 6-phosphate. ATP + D-Glucose <=> ADP + D-Glucose 6-phosphate (R00299, EC 2.7.1.2). Catalysed by glucokinase: GXM22_13910.

Modules complete in this genome
dTDP-L-Rha biosynthesis, Glc-1P => dTDP-L-Rha (M00793)
